Ether lipid metabolism in Wolinella succinogenes DSM 1740
Subsystem of 273121.8 (emmamglass/PATHGENN), a genome-scale metabolic model of Wolinella succinogenes DSM 1740. It holds 3 reactions and 4 genes.
The model file names no subsystems; reactions are grouped by the subsystem or pathway that their identifiers have in BiGG, VMH, KEGG or MetaCyc, so a group may be only a fragment of its pathway.
Gene identifiers with a prefix, such as aal:EP13_15830, appear to be sequence matches in KEGG and can belong to other species.

reaction | equation | compartment | EC | gene rule | PMID
R07385 | Plasmenylethanolamine + H2O ⇌ Aminoethanol + 2-Acyl-1-(1-alkenyl)-sn-glycero-3-phosphate + H+ | cytosol | 3.1.4.4 | aal:EP13_15830 or hmr:Hipma_0927 or fsi:Flexsi_0525 | -
Plasmanylcholine 2-acylhydrolase | 1-Radyl-2-acyl-sn-glycero-3-phosphocholine + H2O ⇌ 1-Alkyl-sn-glycero-3-phosphocholine + Carboxylic acid + H+ | cytosol | 3.1.1.4 | wsu:WS0018 | -
Plasmenylethanolamine 2-acylhydrolase | H2O + Plasmenylethanolamine ⇌ 1-Alkenylglycerophosphoethanolamine + Carboxylic acid + H+ | cytosol | 3.1.1.4 | wsu:WS0018 | -